Organism: Saccharomyces cerevisiae S288C
Source: YMDB

Proteins:
Probable 1-acyl-sn-glycerol-3-phosphate acyltransferase (SLC1, YDL052C, P33333); Glycerol-3-phosphate O-acyltransferase 1 (GPT1, YBL011W, P32784); Glycerol-3-phosphate O-acyltransferase 2 (GPT2, YKR067W, P36148); Lysophospholipid acyltransferase (ALE1, YOR175C, Q08548); CDP-diacylglycerol--glycerol-3-phosphate 3-phosphatidyltransferase (PGS1, YCL004W, P25578); Phosphatidate cytidylyltransferase (CDS1, YBR029C, P38221); Cardiolipin synthase (CRD1, YDL142C, Q07560); Lipase 5 (TGL5, YOR081C, Q12043); Lipase 4 (TGL4, YKR089C, P36165); Phosphatidylglycerophosphatase GEP4, mitochondrial (GEP4, YHR100C, P38812); Taz1p (N1NWI7); Cld1p (N1P9W4); Mitochondrial distribution and morphology protein 35 (MDM35, YKL053C-A, O60200); Mitochondrial distribution and morphology protein 10 (MDM10, YAL010C, P18409); Maintenance of mitochondrial morphology protein 1 (MMM1, YLL006W, P41800); Mitochondrial distribution and morphology protein 34 (MDM34, YGL219C, P53083); Phosphatidate cytidylyltransferase, mitochondrial (TAM41, YGR046W, P53230); Protein UPS1, mitochondrial (UPS1, YLR193C, Q05776); Lysophosphatidic acid:oleoyl-CoA acyltransferase 1 (LOA1, YPR139C, Q06508); Mitochondrial distribution and morphology protein 12 (MDM12, YOL009C, Q92328)

Metabolites:
Coenzyme A; Glycerol 3-phosphate; Pyrophosphate; LPA(16:0/0:0); Cytidine triphosphate; Palmityl-CoA; Dihydroxyacetone phosphate; Cytidine monophosphate; NADPH; NADP; hexadec-2-enoyl-CoA; palmitoyl-CoA; hydron; water; phosphate; PA(16:0/16:1(9Z)); CL(14:1(11Z)/16:1(11Z)/16:1(9Z)/26:1(9Z)); 1-MLCL(0:0/16:0/16:0/16:0); 2-MLCL(16:0/16:0/16:0/0:0); CDP-DG(14:1(11Z)/16:1(11Z)); CDP-DG(16:1(9Z)/26:1(9Z)); PA(14:1(11Z)/16:1(11Z)); PGP(14:1(11Z)/16:1(11Z)); PG(14:1(11Z)/16:1(11Z)); Glycerone phosphate

Reactions of these enzymes among the pathway's metabolites:
1. PA(14:1(11Z)/16:1(11Z)) + Hydrogen Ion + Cytidine triphosphate => Pyrophosphate + CDP-DG(14:1(11Z)/16:1(11Z)); enzyme: Phosphatidate cytidylyltransferase (CDS1), Phosphatidate cytidylyltransferase, mitochondrial (TAM41)
2. CDP-DG(14:1(11Z)/16:1(11Z)) + Glycerol 3-phosphate => PGP(14:1(11Z)/16:1(11Z)) + Hydrogen Ion + Cytidine monophosphate; enzyme: CDP-diacylglycerol--glycerol-3-phosphate 3-phosphatidyltransferase (PGS1)
3. PGP(14:1(11Z)/16:1(11Z)) + Water => Phosphate + PG(14:1(11Z)/16:1(11Z)); enzyme: Phosphatidylglycerophosphatase GEP4, mitochondrial (GEP4)
4. PG(14:1(11Z)/16:1(11Z)) + CDP-DG(16:1(9Z)/26:1(9Z)) => Cytidine monophosphate + Hydrogen Ion + CL(14:1(11Z)/16:1(11Z)/16:1(9Z)/26:1(9Z)); enzyme: Cardiolipin synthase (CRD1)
5. CL(14:1(11Z)/16:1(11Z)/16:1(9Z)/26:1(9Z)) => 1-MLCL(0:0/16:0/16:0/16:0); enzyme: Cld1p (N1P9W4)
6. 2-MLCL(16:0/16:0/16:0/0:0) => CL(14:1(11Z)/16:1(11Z)/16:1(9Z)/26:1(9Z)); enzyme: Taz1p (N1NWI7)

Pathway: Cardiolipin Biosynthesis CL(14:1(11Z)/16:1(11Z)/16:1(9Z)/26:1(9Z)) (PW010096)